Nicotinate and nicotinamide metabolism in an organism or community that the file does not name
Subsystem of SRR9206348.asm1 (Gibbons-Lab/2021_microbiome_course_data), a genome-scale metabolic model of an organism or community that the file does not name. It holds 3 reactions and 1 gene.
The model file names no subsystems; reactions are grouped by the subsystem or pathway that their identifiers have in BiGG, VMH, KEGG or MetaCyc, so a group may be only a fragment of its pathway.

1. L-aspartate oxidase, EC 1.4.1.21
   L-Aspartate + NAD+ => 2 H+ + Iminoaspartate + NADH  (cytosol)
   Genes: k141_41_239

2. L-aspartate oxidase, EC 1.4.1.21
   L-Aspartate + NADP+ => 2 H+ + Iminoaspartate + NADPH  (cytosol)
   Genes: k141_41_239

3. NAPRTase (rev), EC 2.4.2.11
   H+ + Nicotinate + 5-Phospho-alpha-D-ribose 1-diphosphate <=> Nicotinate D-ribonucleotide + Diphosphate  (cytosol)